TCA cycle IV (2-oxoglutarate decarboxylase) in an organism or community that the file does not name
Subsystem of output_orthofinder_from_HS (PaulineGHG/aucomana), a genome-scale metabolic model of an organism or community that the file does not name. It holds 8 reactions and 14 genes.

reaction | equation | compartment | EC | gene rule | PMID
FUMHYDR-RXN: fumarate hydratase | (S)-malate <=> H2O + fumarate | cytosol | - | (LF82_0777) or (LF82_0778) or (LF82_0776) | -
RXN-14971: fumarate reductase, iron-sulfur protein | an electron-transfer quinone + succinate <=> an electron-transfer quinol + fumarate | cytosol | - | (LF82_0732) or (LF82_2098) or (LF82_0733) | -
MALATE-DEH-RXN: malate dehydrogenase (oxaloacetate-decarboxylating) | (S)-malate + NAD+ <=> oxaloacetate + NADH + H+ | cytosol | - | (LF82_1284) or (LF82_2638) or (LF82_1254) | -
CITSYN-RXN: citrate (Si)-synthase | acetyl-CoA + H2O + oxaloacetate => citrate + coenzyme A + H+ | cytosol | - | LF82_0875 | -
ACONITATEDEHYDR-RXN: aconitate hydratase 1 | citrate <=> cis-aconitate + H2O | cytosol | - | (LF82_0018) or (LF82_0019) | -
ACONITATEHYDR-RXN: cis-aconitate hydratase | cis-aconitate + H2O <=> D-threo-isocitrate | cytosol | - | (LF82_0018) or (LF82_0019) | -
ISOCITDEH-RXN: isocitrate dehydrogenase, NADP-dependent | D-threo-isocitrate + NADP+ <=> 2-oxoglutarate + NADPH + CO2 | cytosol | - | LF82_1086 | -
RXN-7774: 2-succinyl-6-hydroxy-2, 4-cyclohexadiene-1-carboxylic acid synthase/2-oxoglutarate decarboxylase | 2-oxoglutarate + H+ => succinate semialdehyde + CO2 | cytosol | - | LF82_1313 | -